Nucleotide metabolism in Arabidopsis thaliana
Subsystem of Model Exported from COBRA Toolbox (emilpaulitz/PCM), a genome-scale metabolic model of Arabidopsis thaliana. It holds 45 reactions and 45 genes.

- adenylo-succinate → Adenosine 5-monophosphate + Fumarate in the chloroplast. N6-(1,2-dicarboxyethyl)AMP AMP-lyase (fumarate-forming) (EC 4.3.2.2), no gene assigned. Rhea 16853, 16854; KEGG R01083; MetaNetX MNXR190613.
- Adenosine 5-triphosphate + Adenosine 5-monophosphate ⇌ 2 Adenosine 5-diphosphate in the chloroplast. ATP:AMP phosphotransferase (EC 2.7.4.3), encoded by LOC102585944. Rhea 12973, 12974; KEGG R00127; MetaNetX MNXR95450.
- Adenosine 5-triphosphate + H+, proton + IDP ⇌ Adenosine 5-diphosphate + ITP in the chloroplast. ATP:IDP phosphotransferase (EC 2.7.4.6), encoded by LOC102594235 or LOC102604726 or lcl_NW_006238976.1_prot_NP_001274858.1_7223. Rhea 30347, 30348; KEGG R00722; MetaNetX MNXR189751.
- Adenosine 5-triphosphate + Uridine 5-phosphate ⇌ Adenosine 5-diphosphate + Uridine diphosphate in the chloroplast. ATP:UMP phosphotransferase (EC 2.7.4.14, 2.7.4.22), encoded by AT3G18680 [At3g18680]. Rhea 24400, 24401; KEGG R00158; MetaNetX MNXR188974.
- Adenosine 5-triphosphate + H+, proton + dTDP ⇌ Adenosine 5-diphosphate + dTTP in the chloroplast. ATP:dTDP phosphotransferase (EC 2.7.4.6), encoded by NDPK3 [At4g11010] or NDPK2 [At5g63310] or AT4G23900 [At4g23900]. Rhea 27682, 27683; KEGG R02093; MetaNetX MNXR101937.
- Adenosine 5-triphosphate + H+, proton + dCDP ⇌ Adenosine 5-diphosphate + dCTP in the chloroplast. ATP:dCDP phosphotransferase (EC 2.7.4.6), encoded by NDPK3 [At4g11010] or NDPK2 [At5g63310] or AT4G23900 [At4g23900]. Rhea 27678, 27679; KEGG R02326; MetaNetX MNXR101939.
- Adenosine 5-triphosphate + dUDP ⇌ Adenosine 5-diphosphate + dUTP in the chloroplast. ATP:dUDP phosphotransferase (EC 2.7.4.6), encoded by NDPK3 [At4g11010] or NDPK2 [At5g63310] or AT4G23900 [At4g23900]. Rhea 28582, 28583; KEGG R02331; MetaNetX MNXR101938.
- Adenosine 5-triphosphate + GMP ⇌ Adenosine 5-diphosphate + Guanosine diphosphate + 2 H+, proton in the chloroplast. ATP:GMP phosphotransferase (EC 2.7.4.8), encoded by AT3G06200 [At3g06200]. Rhea 20780, 20781; KEGG R00332; MetaNetX MNXR188119. Imported from aragem model, gpr from Uniprot
- Adenosine 5-triphosphate + Cytidine 5-monophosphate ⇌ Adenosine 5-diphosphate + CDP in the chloroplast. ATP:CMP phosphotransferase (EC 2.7.4.14, 2.7.4.25), encoded by A0A699GDF5. Rhea 11600, 11601; KEGG R00512; MetaNetX MNXR190870. Imported from aragem model, gpr from Uniprot
- Adenosine 5-diphosphate + Thioredoxin → H2O, water + dADP + Thioredoxin disulfide in the chloroplast. 2'-deoxyadenosine 5'-diphosphate:oxidized-thioredoxin 2'-oxidoreductase (EC 1.17.4.1), no gene assigned. KEGG R02017; MetaNetX MNXR146315. Evidence and GPR from Uniprot or BRENDA
- H2O, water + Adenosine 5-triphosphate → Diphosphate, Pyrophosphate + Adenosine 5-monophosphate + H+, proton in the chloroplast. ATP pyrophosphohydrolase (EC 3.1.4.1, 3.6.1.8, 3.6.1.9), no gene assigned. Rhea 14245, 14246; KEGG R00087; MetaNetX MNXR145807.
- Diphosphate, Pyrophosphate + Adenosine 5-monophosphate ⇌ 5-Phosphoribosyl 1-pyrophosphate + Adenine in the chloroplast. AMP:diphosphate phospho-D-ribosyltransferase (EC 2.4.2.7), encoded by APT1 [At1g27450]. Rhea 16609, 16610; KEGG R00190; MetaNetX MNXR190607.
- Diphosphate, Pyrophosphate + Uridine 5-phosphate ⇌ Uracil + 5-Phosphoribosyl 1-pyrophosphate in the chloroplast. UMP:diphosphate phospho-alpha-D-ribosyltransferase (EC 2.4.2.9), encoded by UPP [At3g53900]. Rhea 13017, 13018; KEGG R00966; MetaNetX MNXR198519.
- H2O, water + Adenosine 5-monophosphate → Orthophosphate + Adenosine in the chloroplast. adenosine 5'-monophosphate phosphohydrolase (EC 3.1.3.5), encoded by GRMZM2G044819_T01.CDS or GRMZM2G044819_T02.CDS or GRMZM2G044819_T03.CDS. Rhea 29375, 29376; KEGG R00183; MetaNetX MNXR188533. Evidence and GPR from Uniprot or BRENDA
- Adenosine 5-triphosphate + Adenosine → Adenosine 5-diphosphate + Adenosine 5-monophosphate + H+, proton in the chloroplast. ATP:adenosine 5'-phosphotransferase (EC 2.7.1.20), encoded by GRMZM2G144245_T01.CDS or GRMZM2G051842_T01.CDS or GRMZM2G171400_T01.CDS or GRMZM2G473104_T01.CDS or GRMZM2G072091_T01.CDS or GRMZM2G121128_T01.CDS or GRMZM2G051842_T02.CDS. Rhea 20824, 20825; KEGG R00185; MetaNetX MNXR190585. Evidence and GPR from Uniprot or BRENDA
- H2O, water + Adenosine 5-monophosphate + H+, proton → Ammonia + Inosine 5-Monophosphate in the chloroplast. AMP aminohydrolase (EC 3.5.4.17, 3.5.4.6), encoded by Potri.006G102000 or Potri.016G119300 or Potri.010G034800. Rhea 14777, 14778; KEGG R00181; MetaNetX MNXR190279. Evidence and GPR from Uniprot or BRENDA
- H2O, water + Nicotinamide adenine dinucleotide + H+, proton + Inosine 5-Monophosphate ⇌ Nicotinamide adenine dinucleotide - reduced + Xanthosine 5'-phosphate in the chloroplast. IMP:NAD+ oxidoreductase (EC 1.1.1.205), encoded by GRMZM2G035042_T01.CDS. Rhea 11708, 11709; KEGG R01130; MetaNetX MNXR188253. Evidence and GPR from Uniprot or BRENDA
- H2O, water + Adenosine 5-triphosphate + Glutamine + Xanthosine 5'-phosphate → Diphosphate, Pyrophosphate + Adenosine 5-monophosphate + Glutamate + 2 H+, proton + GMP in the chloroplast. xanthosine-5'-phosphate:L-glutamine amido-ligase (AMP-forming) (EC 6.3.5.2), encoded by GRMZM2G029573_T02.CDS or GRMZM2G029573_T03.CDS or GRMZM2G029573_T04.CDS or GRMZM2G147450_T03.CDS or GRMZM2G147450_T01.CDS or GRMZM2G147450_T02.CDS or GRMZM2G029573_T01.CDS. Rhea 11680, 11681; KEGG R01231; MetaNetX MNXR188149. Evidence and GPR from Uniprot or BRENDA
- Adenosine 5-triphosphate + H+, proton + dGDP → Adenosine 5-diphosphate + dGTP in the chloroplast. ATP:dGDP phosphotransferase (EC 2.7.4.6), encoded by NDPK3 [At4g11010] or NDPK2 [At5g63310] or AT4G23900 [At4g23900]. Rhea 27690, 27691; KEGG R01857; MetaNetX MNXR96118.
- Adenosine 5-triphosphate + H+, proton + dTMP → Adenosine 5-diphosphate + dTDP in the chloroplast. ATP:dTMP phosphotransferase (EC 2.7.4.12, 2.7.4.9), no gene assigned. Rhea 13517, 13518; KEGG R02094; MetaNetX MNXR97804. Imported from aragem model, gpr from Uniprot
- Adenosine 5-triphosphate + H+, proton + Deoxyuridine → Adenosine 5-diphosphate + dUMP in the chloroplast. ATP:deoxyuridine 5'-phosphotransferase (EC 2.7.1.145, 2.7.1.21), no gene assigned. Rhea 28206, 28207; KEGG R02099; MetaNetX MNXR97817. Imported from aragem model, gpr from Uniprot
- Nicotinamide adenine dinucleotide phosphate - reduced + H+, proton + 5,10-Methylenetetrahydrofolate + dUMP → Nicotinamide adenine dinucleotide phosphate + 5,6,7,8-Tetrahydrofolate + dTMP in the chloroplast. 5,10-methylenetetrahydrofolate,NADPH:dUMP C-methyltransferase (EC 2.1.1.148), encoded by GRMZM2G003109_T01.CDS or GRMZM2G161337_T02.CDS or GRMZM2G161337_T01.CDS or GRMZM2G161337_T03.CDS or AC206201.3_FGT004.CDS. Rhea 29043, 29044; KEGG R06613; MetaNetX MNXR188918. Evidence and GPR from Uniprot or BRENDA
- Guanosine diphosphate + 3 H+, proton + Thioredoxin → H2O, water + dGDP + Thioredoxin disulfide in the chloroplast. 2'-deoxyguanosine 5'-diphosphate:oxidized-thioredoxin 2'-oxidoreductase (EC 1.17.4.1), no gene assigned. KEGG R02019; MetaNetX MNXR146321. Evidence and GPR from Uniprot or BRENDA
- H2O, water + Guanosine triphosphate → Orthophosphate + Guanosine diphosphate + H+, proton in the chloroplast. GTP phosphohydrolase (EC 3.6.1.5, 3.6.5.1, 3.6.5.2, 3.6.5.3), encoded by OtCpg00250. Rhea 19669, 19670; KEGG R00335; MetaNetX MNXR188537. Imported from aragem model, gpr from Uniprot
- 3 H+, proton + CDP + Thioredoxin → H2O, water + dCDP + Thioredoxin disulfide in the chloroplast. 2'-deoxycytidine diphosphate:oxidized-thioredoxin 2'-oxidoreductase (EC 1.17.4.1), no gene assigned. KEGG R02024; MetaNetX MNXR146327. Evidence and GPR from Uniprot or BRENDA
- H2O, water + Cytidine 5-monophosphate → Orthophosphate + Cytidine in the chloroplast. cytidine-5'-monophosphate phosphohydrolase (EC 3.1.3.5, 3.1.3.91), encoded by GRMZM2G044819_T01.CDS or GRMZM2G044819_T02.CDS or GRMZM2G044819_T03.CDS. Rhea 29367, 29368; KEGG R00511; MetaNetX MNXR188531. Evidence and GPR from Uniprot or BRENDA
- Adenosine 5-triphosphate + Cytidine → Adenosine 5-diphosphate + Cytidine 5-monophosphate + H+, proton in the chloroplast. ATP:cytidine 5'-phosphotransferase (EC 2.7.1.213, 2.7.1.48), encoded by UKL2 [At3g27190] or UK/UPRT1 [At5g40870]. Rhea 24674, 24675; KEGG R00513; MetaNetX MNXR190860. Imported from aragem model, gpr from Uniprot
- H2O, water + H+, proton + dUTP → Diphosphate, Pyrophosphate + dUMP in the chloroplast. dUTP nucleotidohydrolase (EC 3.6.1.23), encoded by unknown gene. Rhea 10248, 10249; KEGG R02100; MetaNetX MNXR97822. Evidence and GPR from Uniprot or BRENDA
- H2O, water + H+, proton + Cytidine → Ammonia + Uridine in the chloroplast. cytidine aminohydrolase (EC 3.5.4.5), encoded by Potri.006G150600 or Potri.018G066400. Rhea 16069, 16070; KEGG R01878; MetaNetX MNXR190856. Evidence and GPR from Uniprot or BRENDA
- Adenosine 5-triphosphate + Uridine → Adenosine 5-diphosphate + H+, proton + Uridine 5-phosphate in the chloroplast. ATP:uridine 5'-phosphotransferase (EC 2.7.1.213, 2.7.1.48), encoded by UKL2 [At3g27190] or UK/UPRT1 [At5g40870]. Rhea 16825, 16826; KEGG R00964; MetaNetX MNXR188986. Imported from aragem model, gpr from Uniprot
- Formate + Uridine triphosphate + H+, proton → H2O, water + CO2, carbon dioxide + dUTP in the chloroplast. UTP:formate 2'-oxidoreductase (EC 1.1.98.6), no gene assigned. Rhea 51628, 51629; KEGG R11635; MetaNetX MNXR123408. Evidence and GPR from Uniprot or BRENDA
- H2O, water + Uridine 5-phosphate → Orthophosphate + Uridine in the chloroplast. uridine 5'-monophosphate phosphohydrolase (EC 3.1.3.5), encoded by GRMZM2G044819_T01.CDS or GRMZM2G044819_T02.CDS or GRMZM2G044819_T03.CDS. Rhea 29359, 29360; KEGG R00963; MetaNetX MNXR188529. Evidence and GPR from Uniprot or BRENDA
- Guanosine triphosphate + Uridine → Guanosine diphosphate + H+, proton + Uridine 5-phosphate in the chloroplast. GTP:uridine 5'-phosphotransferase (EC 2.7.1.48), encoded by UKL2 [At3g27190] or UK/UPRT1 [At5g40870]. Rhea 27650, 27651; KEGG R00968; MetaNetX MNXR188988. Imported from aragem model, gpr from Uniprot
- Adenosine 5-triphosphate + H+, proton + Guanosine → Adenosine 5-diphosphate + GMP in the chloroplast. ATP:guanosine 5'-phosphotransferase (EC 2.7.1.73), no gene assigned. Rhea 27710, 27711; KEGG R01228; MetaNetX MNXR188159. Evidence and GPR from Uniprot or BRENDA
- H2O, water + GMP → Orthophosphate + 2 H+, proton + Guanosine in the chloroplast. guanosine 5'-monophosphate phosphohydrolase (EC 3.1.3.5), encoded by GRMZM2G044819_T01.CDS or GRMZM2G044819_T02.CDS or GRMZM2G044819_T03.CDS. Rhea 27714, 27715; KEGG R01227; MetaNetX MNXR188143. Evidence and GPR from Uniprot or BRENDA
- H2O, water + H+, proton + Deoxycytidine → Ammonia + Deoxyuridine in the chloroplast. deoxycytidine aminohydrolase (EC 3.5.4.5), encoded by Potri.006G150600 or Potri.018G066400. Rhea 13433, 13434; KEGG R02485; MetaNetX MNXR97207. Evidence and GPR from Uniprot or BRENDA
- H2O, water + H+, proton + dCMP → Ammonia + dUMP in the chloroplast. dCMP aminohydrolase (EC 3.5.4.12), encoded by Potri.012G097800 or Potri.015G096400. Rhea 22924, 22925; KEGG R01663; MetaNetX MNXR155691. Evidence and GPR from Uniprot or BRENDA
- Adenosine 5-triphosphate + Guanosine diphosphate → Adenosine 5-diphosphate + Guanosine triphosphate in the chloroplast. ATP:GDP phosphotransferase (EC 2.7.4.6), encoded by LOC102594235 or LOC102604726 or lcl_NW_006238976.1_prot_NP_001274858.1_7223. Rhea 27686, 27687; KEGG R00330; MetaNetX MNXR190718.
- Guanosine triphosphate + Cytidine → Guanosine diphosphate + Cytidine 5-monophosphate + H+, proton in the chloroplast. GTP:cytidine 5'-phosphotransferase (EC 2.7.1.48), encoded by UKL2 [At3g27190] or UK/UPRT1 [At5g40870]. Rhea 28162, 28163; KEGG R00517; MetaNetX MNXR190862. Imported from aragem model, gpr from Uniprot
- H2O, water + dCTP → Ammonia + 3 H+, proton + dUTP in the chloroplast. dCTP aminohydrolase (EC 3.5.4.13), no gene assigned. Rhea 22680, 22681; KEGG R02325; MetaNetX MNXR155694. Evidence and GPR from Uniprot or BRENDA
- Adenosine 5-triphosphate + Ammonia + Xanthosine 5'-phosphate → Diphosphate, Pyrophosphate + Adenosine 5-monophosphate + 2 H+, proton + GMP in the chloroplast. xanthosine-5'-phosphate:ammonia ligase (AMP-forming) (EC 6.3.5.2), no gene assigned. Rhea 18301, 18302; KEGG R01230; MetaNetX MNXR188147. Evidence and GPR from Uniprot or BRENDA
- Adenosine 5-triphosphate + dADP → Adenosine 5-diphosphate + dATP in the chloroplast. ATP:dADP phosphotransferase (EC 2.7.4.6), encoded by LOC102594235 or LOC102604726 or lcl_NW_006238976.1_prot_NP_001274858.1_7223. Rhea 27674, 27675; KEGG R01137; MetaNetX MNXR101940.
- Adenosine 5-triphosphate + CDP → Adenosine 5-diphosphate + Cytidine triphosphate in the chloroplast. ATP:CDP phosphotransferase (EC 2.7.4.6), encoded by LOC102594235 or LOC102604726 or lcl_NW_006238976.1_prot_NP_001274858.1_7223. Rhea 25237, 25238; KEGG R00570; MetaNetX MNXR188503.
- Adenosine 5-triphosphate + Uridine diphosphate → Adenosine 5-diphosphate + Uridine triphosphate in the chloroplast. ATP:UDP phosphotransferase (EC 2.7.4.6), encoded by LOC102594235 or LOC102604726 or lcl_NW_006238976.1_prot_NP_001274858.1_7223. Rhea 25098, 25099; KEGG R00156; MetaNetX MNXR188501.
- Uridine diphosphate + Thioredoxin → H2O, water + dUDP + Thioredoxin disulfide in the chloroplast. 2'-deoxyuridine 5'-diphosphate:oxidized-thioredoxin 2'-oxidoreductase (EC 1.17.4.1), no gene assigned. KEGG R02018; MetaNetX MNXR146333. Evidence and GPR from Uniprot or BRENDA